Pathway: Vancomycin resistance - Listeria monocytogenes 08-5578 (serotype 1/2a)
KEGG pathway lmn01502
Organism: Listeria monocytogenes 08-5578 (serotype 1/2a) (Prokaryotes > Bacteria > Bacilli > Listeria)
The steps and any description are KEGG's general ones. This genome's genes are matched to them by orthology.
Class: Human Diseases > Drug resistance: antimicrobial

Interactions and regulation (reference wiring, genes placed by orthology)
- Key: -> activation, -| inhibition, => induced expression, =| repressed expression, --- binding, -+- dissociation, ..> indirect effect, -/- lost interaction, ... state change.
- Vancomycin is linked to LM5578_1144 [vanSB] (relation type not given)
- LM5578_1144 [vanSB] -> LM5578_1143 [vanRB] (phosphorylation)
- LM5578_1143 [vanRB] => LM5578_2057 [vanY]

Genes
- LM5578_1144: hypothetical protein [K18345; EC 2.7.13.3]
- LM5578_1143: hypothetical protein [K18344]
- ddl (LM5578_0934): D-alanyl-alanine synthetase A [K01921; EC 6.3.2.4]
- dal (LM5578_0966): hypothetical protein [K01775; EC 5.1.1.1]
- murF (LM5578_0935): UDP-N-acetylmuramoylalanyl-D-glutamyl-2,6-diamino pimelate-D-alanyl-D-alanyl ligase [K01929; EC 6.3.2.10]
- mraY (LM5578_2240): hypothetical protein [K01000; EC 2.7.8.13]
- murG (LM5578_2238): N-acetylglucosaminyl transferase [K02563; EC 2.4.1.227]
- LM5578_2057: hypothetical protein [K07260; EC 3.4.17.14]
